One subsystem of Lactobacillus oris strain J-1 (Tjmoutinho/Lactobacillus), a genome-scale metabolic model of Limosilactobacillus oris: 5 reactions and 5 genes.
The model file names no subsystems; reactions are grouped by the subsystem or pathway that their identifiers have in BiGG, VMH, KEGG or MetaCyc, so a group may be only a fragment of its pathway.

1. ATP:shikimate 3-phosphotransferase, EC 2.7.1.71
   ATP + Shikimate ⇌ ADP + H+ + 3-phosphoshikimate  (cytosol)
   Genes: 1632_._6_._peg_._2755

2. 5-O-(1-Carboxyvinyl)-3-phosphoshikimate phosphate-lyase (chorismate-forming), EC 4.2.3.5
   5-O--1-Carboxyvinyl-3-phosphoshikimate → Phosphate + Chorismate  (cytosol)
   Genes: 1632_._6_._peg_._2750 or 1632_._6_._peg_._2751

3. L-arogenate:2-oxoglutarate aminotransferase, EC 2.6.1.57, 2.6.1.78
   Oxaloacetate + Pretyrosine ⇌ L-Aspartate + Prephenate  (cytosol)
   Genes: 1632_._6_._peg_._2757

4. Prephenate:NAD+ oxidoreductase(decarboxylating), EC 1.3.1.12
   NAD + Prephenate → NADH + CO2 + p-hydroxyphenylpyruvate  (cytosol)
   Genes: 1632_._6_._peg_._2754

5. Prephenate:NADP+ oxidoreductase(decarboxylating), EC 1.3.1.13
   NADP + Prephenate → NADPH + CO2 + p-hydroxyphenylpyruvate  (cytosol)
   Genes: 1632_._6_._peg_._2754

Subsystem: Phenylalanine, tyrosine and tryptophan biosynthesis